# Butanoate metabolism - Blautia producta
KEGG pathway bpro00650
Organism: Blautia producta (Prokaryotes > Bacteria > Clostridia > Blautia)
Derived from the reference map by orthology, which does not show that the pathway is active here.
Class: Metabolism > Carbohydrate metabolism

Reactions
* Acetyl-CoA <=> Acetoacetyl-CoA. 2 Acetyl-CoA <=> CoA + Acetoacetyl-CoA (R00238, EC 2.3.1.9). Catalysed by acetyl-CoA C-acetyltransferase: thlA (PMF13cell1_01501).
* Acetone <=> Propan-2-ol. Acetone + NADPH + H+ <=> Propan-2-ol + NADP+ (R01550, EC 1.1.1.80). Catalysed by isopropanol dehydrogenase (NADP+): adh_2 (PMF13cell1_01309).
* Propan-2-ol <=> Acetone. Propan-2-ol + NAD+ <=> Acetone + NADH + H+ (R10703, EC 1.1.1.-). Catalysed by alcohol dehydrogenase: adh_3 (PMF13cell1_01829).
* Pyruvate => Acetyl-CoA. Acetyl-CoA + Formate <=> CoA + Pyruvate (R00212, EC 2.3.1.54). Catalysed by formate C-acetyltransferase: pflB_1 (PMF13cell1_03518), pflB_2 (PMF13cell1_03525).
* Pyruvate => (S)-2-Acetolactate. (S)-2-Acetolactate + CO2 <=> 2 Pyruvate (R00226, EC 2.2.1.6). Catalysed by acetolactate synthase I/II/III large subunit: ilvB_1 (PMF13cell1_02507), ilvB_2 (PMF13cell1_04618); acetolactate synthase I/III small subunit: ilvH_1 (PMF13cell1_02506), ilvH_2 (PMF13cell1_03605).
* Pyruvate => Acetyl-CoA. 2 Reduced ferredoxin + Acetyl-CoA + CO2 + 2 H+ <=> 2 Oxidized ferredoxin + Pyruvate + CoA (R01196, EC 1.2.7.1, 1.2.7.11). Catalysed by pyruvate ferredoxin oxidoreductase alpha subunit: porA (PMF13cell1_02032); pyruvate ferredoxin oxidoreductase gamma subunit: porC_1 (PMF13cell1_02031); 2-oxoglutarate/2-oxoacid ferredoxin oxidoreductase subunit alpha: padG_1 (PMF13cell1_01525), korA_1 (PMF13cell1_02649); 2-oxoglutarate/2-oxoacid ferredoxin oxidoreductase subunit beta: korB_2 (PMF13cell1_02351), korB_3 (PMF13cell1_02650), korB_4 (PMF13cell1_05231); pyruvate-ferredoxin/flavodoxin oxidoreductase: por_1 (PMF13cell1_01505), por_2 (PMF13cell1_04836).
* Butanal => Butanoyl-CoA. Butanal + CoA + NAD+ <=> Butanoyl-CoA + NADH + H+ (R01172, EC 1.2.1.10). Catalysed by acetaldehyde dehydrogenase (acetylating): adhE_3 (PMF13cell1_04116); acetaldehyde dehydrogenase / alcohol dehydrogenase: adhE_1 (PMF13cell1_00927).
* Butanoyl-CoA => Crotonoyl-CoA. Butanoyl-CoA + FAD <=> FADH2 + Crotonoyl-CoA (R01175, EC 1.3.8.1). Catalysed by butyryl-CoA dehydrogenase: bcd (PMF13cell1_01498).
* Crotonoyl-CoA => Butanoyl-CoA. Butanoyl-CoA + NAD+ <=> Crotonoyl-CoA + NADH + H+ (R01171, EC 1.3.1.44). Catalysed by enoyl-[acyl-carrier protein] reductase / trans-2-enoyl-CoA reductase (NAD+): fabV (PMF13cell1_03010).
* Butanoic acid <=> Butanoylphosphate. ATP + Butanoic acid <=> ADP + Butanoylphosphate (R01688, EC 2.7.2.7). Catalysed by butyrate kinase: buk2 (PMF13cell1_00208).
* Crotonoyl-CoA <=> (S)-3-Hydroxybutanoyl-CoA. (S)-3-Hydroxybutanoyl-CoA <=> Crotonoyl-CoA + H2O (R03026, EC 4.2.1.150). Catalysed by short-chain-enoyl-CoA hydratase: crt (PMF13cell1_01500).
* (S)-3-Hydroxybutanoyl-CoA <=> Acetoacetyl-CoA. (S)-3-Hydroxybutanoyl-CoA + NADP+ <=> Acetoacetyl-CoA + NADPH + H+ (R01976, EC 1.1.1.157). Catalysed by 3-hydroxybutyryl-CoA dehydrogenase: hbd (PMF13cell1_01499).
* Vinylacetyl-CoA <=> Crotonoyl-CoA (R03031, EC 5.3.3.3). Catalysed by 4-hydroxybutyryl-CoA dehydratase / vinylacetyl-CoA-Delta-isomerase: abfD (PMF13cell1_01502).
* Glutaconyl-1-CoA => Crotonoyl-CoA. Glutaconyl-1-CoA <=> Crotonoyl-CoA + CO2 (R03028, EC 1.3.8.6, 7.2.4.5). Catalysed by carboxybiotin decarboxylase: gcdB (PMF13cell1_04189); glutaconyl-CoA/methylmalonyl-CoA decarboxylase subunit gamma: gcdC (PMF13cell1_04190); glutaconyl-CoA/methylmalonyl-CoA decarboxylase subunit delta: PMF13cell1_04191.
* 4-Hydroxybutyryl-CoA <=> Crotonoyl-CoA. 4-Hydroxybutyryl-CoA <=> Crotonoyl-CoA + H2O (R10782, EC 4.2.1.120). Catalysed by 4-hydroxybutyryl-CoA dehydratase / vinylacetyl-CoA-Delta-isomerase: abfD.
